Path2Models BMID000000141704: Inositol phosphate metabolism
Organism: Wolbachia sp. subsp. Brugia malayi (strain TRS)
4 reactions and 3 genes.
The model assigns no subsystems; reactions are grouped by the KEGG pathway of their KEGG reaction, so a group may be only a fragment of its pathway. Arrows are two-way because the pipeline did not curate directions.

reaction | equation | compartment | EC | gene rule | PMID
D-glyceraldehyde-3-phosphate aldose-ketose-isomerase | glycerone phosphate ⇌ D-glyceraldehyde 3-phosphate | intracellular | 5.3.1.1 | Wbm0408 or MetaCyc_GH18_465_MONOMER | -
1D-myo-Inositol 4-phosphate phosphohydrolase | H2O + 1D-myo-inositol 4-phosphate(2-) ⇌ myo-inositol + phosphate | intracellular | 3.1.3.25 | Wbm0132 | -
1D-myo-Inositol 3-phosphate phosphohydrolase | H2O + 1D-myo-inositol 3-phosphate(2-) ⇌ myo-inositol + phosphate | intracellular | 3.1.3.25 | Wbm0132 | -
1D-myo-Inositol 1-phosphate phosphohydrolase | H2O + 1D-myo-inositol 1-phosphate(2-) ⇌ myo-inositol + phosphate | intracellular | 3.1.3.25 | Wbm0132 | -

Genes: Wbm0408, MetaCyc_GH18_465_MONOMER, Wbm0132